One subsystem of GCA_002959915.1 (dienerlab/2026_strain_course), a genome-scale metabolic model of an organism or community that the file does not name: 82 reactions and 8 genes.

- 2-Oxoglutarate + L-Leucine <=> L-Glutamate + 4MOP in the cytosol. L-Leucine:2-oxoglutarate aminotransferase (EC 2.6.1.42), encoded by PPDE01000008_1_135.
- 2-Oxoglutarate + L-Valine <=> L-Glutamate + 3-Methyl-2-oxobutanoate in the cytosol. L-Valine:2-oxoglutarate aminotransferase (EC 2.6.1.42), encoded by PPDE01000008_1_135.
- 2-Oxoglutarate + L-Isoleucine <=> L-Glutamate + 3MOP in the cytosol. L-Isoleucine:2-oxoglutarate aminotransferase (EC 2.6.1.42), encoded by PPDE01000008_1_135.
- H+ + NADH + (2E)-Dodecenoyl-[acp] => NAD + Dodecanoyl-ACP in the cytosol. Dodecanoyl-[acyl-carrier protein]:malonyl-CoA C-acyltransferase(decarboxylating, oxoacyl- and enoyl-reducing) (EC 1.3.1.9), encoded by PPDE01000008_1_87 or PPDE01000008_1_94.
- H+ + Dodecanoyl-ACP + Malonyl-acyl-carrierprotein- => CO2 + 3-oxotetradecanoyl-acp + ACP in the cytosol. dodecanoyl-[acyl-carrier-protein]:malonyl-[acyl-carrier-protein] C-acyltransferase (decarboxylating) (EC 2.3.1.179, 2.3.1.41), encoded by PPDE01000008_1_93 or PPDE01000008_1_99.
- NADP + HMA <=> H+ + NADPH + 3-oxotetradecanoyl-acp in the cytosol. (3R)-3-Hydroxytetradecanoyl-[acyl-carrier-protein]:NADP+ oxidoreductase (EC 1.1.1.100), encoded by PPDE01000008_1_96.
- H2O + Dodecanoyl-ACP => H+ + ACP + ddca in the cytosol. Dodecanoyl-[acyl-carrier-protein] hydrolase (EC 3.1.2.21), encoded by PPDE01000009_1_26 or PPDE01000011_1_29.
- (R)-3-Hydroxybutanoyl-[acyl-carrier protein] => H2O + But-2-enoyl-[acyl-carrier protein] in the cytosol. (3R)-3-Hydroxybutanoyl-[acyl-carrier-protein] hydro-lyase (EC 4.2.1.59), no gene assigned.
- H+ + NADH + But-2-enoyl-[acyl-carrier protein] => NAD + Butyryl-ACP in the cytosol. Butyryl-[acyl-carrier protein]:malonyl-CoA C-acyltransferase(decarboxylating, oxoacyl- and enoyl-reducing) (EC 1.3.1.9), encoded by PPDE01000008_1_87 or PPDE01000008_1_94.
- H+ + Butyryl-ACP + Malonyl-acyl-carrierprotein- => CO2 + 3-Oxohexanoyl-[acp] + ACP in the cytosol. butyryl-[acyl-carrier protein]:malonyl-[acyl-carrier-protein] C-acyltransferase (decarboxylating) (EC 2.3.1.179, 2.3.1.41), encoded by PPDE01000008_1_93 or PPDE01000008_1_99.
- NADP + D-3-Hydroxyhexanoyl-[acp] <=> H+ + NADPH + 3-Oxohexanoyl-[acp] in the cytosol. (3R)-3-Hydroxyhexanoyl-[acyl-carrier-protein]:NADP+ oxidoreductase (EC 1.1.1.100), encoded by PPDE01000008_1_96.
- H+ + NADPH + But-2-enoyl-[acyl-carrier protein] => NADP + Butyryl-ACP in the cytosol. Butyryl-[acyl-carrier protein]:malonyl-CoA C-acyltransferase(decarboxylating, oxoacyl- and enoyl-reducing and thioester-hydrolysing) (EC 1.3.1.10, 1.3.1.104, 1.3.1.39), encoded by PPDE01000008_1_87 or PPDE01000008_1_94.
- (R)-3-Hydroxyacyl-[acyl-carrier protein] <=> H2O + But-2-enoyl-[acyl-carrier protein] in the cytosol. 3-hydroxyacyl-[acyl-carrier-protein] dehydratase (n-C4:0) (EC 4.2.1.59), no gene assigned.
- D-3-Hydroxyhexanoyl-[acp] <=> H2O + (2E)-Hexenoyl-[acp] in the cytosol. (3R)-3-Hydroxybutanoyl-[acyl-carrier-protein] hydro-lyase (EC 4.2.1.59), no gene assigned.
- H+ + NADH + (2E)-Hexenoyl-[acp] => NAD + Hexanoyl-ACP in the cytosol. Hexanoyl-[acyl-carrier protein]:malonyl-CoA C-acyltransferase(decarboxylating, oxoacyl- and enoyl-reducing) (EC 1.3.1.9), encoded by PPDE01000008_1_87 or PPDE01000008_1_94.
- H+ + Hexanoyl-ACP + Malonyl-acyl-carrierprotein- => CO2 + 3-oxooctanoyl-acp + ACP in the cytosol. hexanoyl-[acyl-carrier protein]:malonyl-[acyl-carrier-protein] C-acyltransferase (decarboxylating) (EC 2.3.1.179, 2.3.1.41), encoded by PPDE01000008_1_93 or PPDE01000008_1_99.
- NADP + (R)-3-Hydroxyoctanoyl-[acyl-carrier protein] <=> H+ + NADPH + 3-oxooctanoyl-acp in the cytosol. (3R)-3-Hydroxyoctanoyl-[acyl-carrier-protein]:NADP+ oxidoreductase (EC 1.1.1.100), encoded by PPDE01000008_1_96.
- H+ + NADPH + (2E)-Hexenoyl-[acp] => NADP + Hexanoyl-ACP in the cytosol. Hexanoyl-[acyl-carrier protein]:oxoacyl- and enoyl-reducing and thioester-hydrolysing) (EC 1.3.1.10, 1.3.1.104, 1.3.1.39), encoded by PPDE01000008_1_87 or PPDE01000008_1_94.
- R-3-hydroxypalmitoyl-acyl-carrierprotein- <=> H2O + (2E)-Hexadecenoyl-[acp] in the cytosol. (3R)-3-Hydroxypalmitoyl-[acyl-carrier-protein] hydro-lyase (EC 4.2.1.59), no gene assigned.
- H+ + NADH + (2E)-Hexadecenoyl-[acp] => NAD + hexadecanoyl-acp in the cytosol. Hexadecanoyl-[acyl-carrier protein]:malonyl-CoA C-acyltransferase(decarboxylating, oxoacyl- and enoyl-reducing) (EC 1.3.1.9), encoded by PPDE01000008_1_87 or PPDE01000008_1_94.
- H+ + NADPH + (2E)-Hexadecenoyl-[acp] => NADP + hexadecanoyl-acp in the cytosol. Hexadecanoyl-[acyl-carrier protein:malonyl-CoA C-acyltransferase(decarboxylating, oxoacyl- and enoyl-reducing and thioester-hydrolysing) (EC 1.3.1.10, 1.3.1.104, 1.3.1.39), encoded by PPDE01000008_1_87 or PPDE01000008_1_94.
- H+ + NADH + (2E)-Hexadecenoyl-[acp] => NAD + Palmitoyl-ACP in the cytosol. trans hexadecenoyl-[acp] reductase (EC 1.3.1.9), encoded by PPDE01000008_1_87 or PPDE01000008_1_94.
- H+ + NADPH + (2E)-Hexadecenoyl-[acp] <=> NADP + Palmitoyl-ACP in the cytosol. trans hexadecenoyl-[acp] reductase (NADPH, B-specific) (EC 1.3.1.10, 1.3.1.104, 1.3.1.39), encoded by PPDE01000008_1_87 or PPDE01000008_1_94.
- (R)-3-Hydroxyoctanoyl-[acyl-carrier protein] => H2O + (2E)-Octenoyl-[acp] in the cytosol. (3R)-3-Hydroxybutanoyl-[acyl-carrier-protein] hydro-lyase (EC 4.2.1.59), no gene assigned.
- H+ + NADH + (2E)-Octenoyl-[acp] => NAD + Octanoyl-ACP in the cytosol. Octanoyl-[acyl-carrier protein]:malonyl-CoA C-acyltransferase(decarboxylating, oxoacyl- and enoyl-reducing) (EC 1.3.1.9), encoded by PPDE01000008_1_87 or PPDE01000008_1_94.
- H+ + Octanoyl-ACP + Malonyl-acyl-carrierprotein- => CO2 + 3-oxodecanoyl-acp + ACP in the cytosol. Octanoyl-[acyl-carrier protein]:malonyl-[acyl-carrier-protein] C-acyltransferase (decarboxylating) (EC 2.3.1.179, 2.3.1.41), encoded by PPDE01000008_1_93 or PPDE01000008_1_99.
- H+ + NADPH + 3-oxodecanoyl-acp => NADP + (R)-3-Hydroxydecanoyl-[acyl-carrier protein] in the cytosol. (3R)-3-Hydroxydecanoyl-[acyl-carrier-protein]:NADP+ oxidoreductase (EC 1.1.1.100), encoded by PPDE01000008_1_96.
- (R)-3-Hydroxydecanoyl-[acyl-carrier protein] <=> H2O + (2E)-Decenoyl-[acp] in the cytosol. (3R)-3-Hydroxybutanoyl-[acyl-carrier-protein] hydro-lyase (EC 4.2.1.59), no gene assigned.
- H+ + NADH + (2E)-Decenoyl-[acp] => NAD + Decanoyl-ACP in the cytosol. Decanoyl-[acyl-carrier protein]:malonyl-CoA C-acyltransferase(decarboxylating, oxoacyl- and enoyl-reducing) (EC 1.3.1.9), encoded by PPDE01000008_1_87 or PPDE01000008_1_94.
- H+ + Decanoyl-ACP + Malonyl-acyl-carrierprotein- => CO2 + 3-oxododecanoyl-acp + ACP in the cytosol. Decanoyl-[acyl-carrier protein]:malonyl-[acyl-carrier-protein] C-acyltransferase (decarboxylating) (EC 2.3.1.179, 2.3.1.41), encoded by PPDE01000008_1_93 or PPDE01000008_1_99.
- NADP + D-3-Hydroxydodecanoyl-[acp] <=> H+ + NADPH + 3-oxododecanoyl-acp in the cytosol. (3R)-3-Hydroxydodecanoyl-[acyl-carrier-protein]:NADP+ oxidoreductase (EC 1.1.1.100), encoded by PPDE01000008_1_96.
- H+ + NADPH + (2E)-Decenoyl-[acp] => NADP + Decanoyl-ACP in the cytosol. Decanoyl-[acyl-carrier protein]:malonyl-CoA C-acyltransferase(decarboxylating, oxoacyl- and enoyl-reducing and thioester-hydrolysing) (EC 1.3.1.10, 1.3.1.104, 1.3.1.39), encoded by PPDE01000008_1_87 or PPDE01000008_1_94.
- H+ + NADPH + (2E)-Octenoyl-[acp] => NADP + Octanoyl-ACP in the cytosol. Octanoyl-[acyl-carrier protein]:malonyl-CoA C-acyltransferase(decarboxylating, oxoacyl- and enoyl-reducing and thioester-hydrolysing) (EC 1.3.1.10, 1.3.1.104, 1.3.1.39), encoded by PPDE01000008_1_87 or PPDE01000008_1_94.
- HMA <=> H2O + (2E)-Tetradecenoyl-[acp] in the cytosol. (3R)-3-Hydroxypalmitoyl-[acyl-carrier-protein] hydro-lyase (EC 4.2.1.59), no gene assigned.
- H+ + NADH + (2E)-Tetradecenoyl-[acp] => NAD + Myristoyl-ACP in the cytosol. Tetradecanoyl-[acyl-carrier protein]:malonyl-CoA C-acyltransferase(decarboxylating, oxoacyl- and enoyl-reducing) (EC 1.3.1.9), encoded by PPDE01000008_1_87 or PPDE01000008_1_94.
- H+ + Myristoyl-ACP + Malonyl-acyl-carrierprotein- => CO2 + 3-oxohexadecanoyl-acp + ACP in the cytosol. Tetradecanoyl-[acyl-carrier protein]:malonyl-[acyl-carrier-protein] C-acyltransferase (decarboxylating) (EC 2.3.1.179, 2.3.1.41), encoded by PPDE01000008_1_93 or PPDE01000008_1_99.
- NADP + R-3-hydroxypalmitoyl-acyl-carrierprotein- <=> H+ + NADPH + 3-oxohexadecanoyl-acp in the cytosol. (3R)-3-Hydroxypalmitoyl-[acyl-carrier-protein]:NADP+ oxidoreductase (EC 1.1.1.100), encoded by PPDE01000008_1_96.
- H+ + NADPH + (2E)-Tetradecenoyl-[acp] => NADP + Myristoyl-ACP in the cytosol. Tetradecanoyl-[acyl-carrier protein]:malonyl-CoA C-acyltransferase(decarboxylating, oxoacyl- and enoyl-reducing and thioester-hydrolysing) (EC 1.3.1.10, 1.3.1.104, 1.3.1.39), encoded by PPDE01000008_1_87 or PPDE01000008_1_94.
- NADP + (R)-3-Hydroxybutanoyl-[acyl-carrier protein] <=> H+ + NADPH + Acetoacetyl-ACP in the cytosol. (3R)-3-Hydroxybutanoyl-[acyl-carrier protein]:NADP+ oxidoreductase (EC 1.1.1.100), encoded by PPDE01000008_1_96.
- H+ + Malonyl-acyl-carrierprotein- + Acetyl-ACP => CO2 + Acetoacetyl-ACP + ACP in the cytosol. Acyl-[acyl-carrier-protein]:malonyl-[acyl-carrier-protein] C-acyltransferase (decarboxylating) (EC 2.3.1.179, 2.3.1.41), encoded by PPDE01000008_1_93 or PPDE01000008_1_99.
- H+ + NADPH + (2E)-Dodecenoyl-[acp] => NADP + Dodecanoyl-ACP in the cytosol. Dodecanoyl-[acyl-carrier protein]: malonyl-CoA C-acyltransferase(decarboxylating, oxoacyl- and enoyl-reducing and thioester-hydrolysing) (EC 1.3.1.10, 1.3.1.104, 1.3.1.39), encoded by PPDE01000008_1_87 or PPDE01000008_1_94.
- H+ + NADPH + 4-methyl-3-oxo-hexanoyl-ACP <=> NADP + 4-methyl-3-hydroxy-hexanoyl-ACP in the cytosol. 4-methyl-3-oxo-hexanoyl-ACP:NADP+ oxidoreductase (EC 1.1.1.100), encoded by PPDE01000008_1_96.
- H+ + NADPH + 6-methyl-3-oxo-octanoyl-ACP <=> NADP + 6-methyl-3-hydroxy-octanoyl-ACP in the cytosol. 6-methyl-3-oxo-octanoyl-ACP:NADP+ oxidoreductase (EC 1.1.1.100), encoded by PPDE01000008_1_96.
- H+ + NADPH + 8-methyl-3-oxo-decanoyl-ACP <=> NADP + 8-methyl-3-hydroxy-decanoyl-ACP in the cytosol. 8-methyl-3-oxo-decanoyl-ACP:NADP+ oxidoreductase (EC 1.1.1.100), encoded by PPDE01000008_1_96.
- H+ + NADPH + 10-methyl-3-oxo-dodecanoyl-ACP <=> NADP + 10-methyl-3-hydroxy-dodecanoyl-ACP in the cytosol. 10-methyl-3-oxo-dodecanoyl-ACP:NADP+ oxidoreductase (EC 1.1.1.100), encoded by PPDE01000008_1_96.
- H+ + NADPH + 12-methyl-3-oxo-tetra-decanoyl-ACP <=> NADP + 12-methyl-3-hydroxy-tetra-decanoyl-ACP in the cytosol. 12-methyl-3-oxo-tetra-decanoyl-ACP:NADP+ oxidoreductase (EC 1.1.1.100), encoded by PPDE01000008_1_96.
- H+ + NADPH + 14-methyl-3-oxo-hexa-decanoyl-ACP <=> NADP + 14-methyl-3-hydroxy-hexa-decanoyl-ACP in the cytosol. 14-methyl-3-oxo-hexa-decanoyl-ACP:NADP+ oxidoreductase (EC 1.1.1.100), encoded by PPDE01000008_1_96.
- H+ + NADPH + 5-methyl-3-oxo-hexanoyl-ACP <=> NADP + 5-methyl-3-hydroxy-hexanoyl-ACP in the cytosol. 5-methyl-3-oxo-hexanoyl-ACP:NADP+ oxidoreductase (EC 1.1.1.100), encoded by PPDE01000008_1_96.
- H+ + NADPH + 7-methyl-3-oxo-octanoyl-ACP <=> NADP + 7-methyl-3-hydroxy-octanoyl-ACP in the cytosol. 7-methyl-3-oxo-octanoyl-ACP:NADP+ oxidoreductase (EC 1.1.1.100), encoded by PPDE01000008_1_96.
- H+ + NADPH + 9-methyl-3-oxo-decanoyl-ACP <=> NADP + 9-methyl-3-hydroxy-decanoyl-ACP in the cytosol. 9-methyl-3-oxo-decanoyl-ACP:NADP+ oxidoreductase (EC 1.1.1.100), encoded by PPDE01000008_1_96.
- H+ + NADPH + 11-methyl-3-oxo-dodecanoyl-ACP <=> NADP + 11-methyl-3-hydroxy-dodecanoyl-ACP in the cytosol. 11-methyl-3-oxo-dodecanoyl-ACP:NADP+ oxidoreductase (EC 1.1.1.100), encoded by PPDE01000008_1_96.
- H+ + NADPH + 13-methyl-3-oxo-tetra-decanoyl-ACP <=> NADP + 13-methyl-3-hydroxy-tetra-decanoyl-ACP in the cytosol. 13-methyl-3-oxo-tetra-decanoyl-ACP:NADP+ oxidoreductase (EC 1.1.1.100), encoded by PPDE01000008_1_96.
- H+ + NADPH + 15-methyl-3-oxo-hexa-decanoyl-ACP <=> NADP + 15-methyl-3-hydroxy-hexa-decanoyl-ACP in the cytosol. 15-methyl-3-oxo-hexa-decanoyl-ACP:NADP+ oxidoreductase (EC 1.1.1.100), encoded by PPDE01000008_1_96.
- H+ + NADPH + 4-methyl-3-oxo-pentanoyl-ACP <=> NADP + 4-methyl-3-hydroxy-pentanoyl-ACP in the cytosol. 4-methyl-3-oxo-pentanoyl-ACP:NADP+ oxidoreductase (EC 1.1.1.100), encoded by PPDE01000008_1_96.
- H+ + NADPH + 6-methyl-3-oxo-heptanoyl-ACP <=> NADP + 6-methyl-3-hydroxy-heptanoyl-ACP in the cytosol. 6-methyl-3-oxo-heptanoyl-ACP:NADP+ oxidoreductase (EC 1.1.1.100), encoded by PPDE01000008_1_96.
- H+ + NADPH + 8-methyl-3-oxo-nonanoyl-ACP <=> NADP + 8-methyl-3-hydroxy-nonanoyl-ACP in the cytosol. 8-methyl-3-oxo-nonanoyl-ACP:NADP+ oxidoreductase (EC 1.1.1.100), encoded by PPDE01000008_1_96.
- H+ + NADPH + 10-methyl-3-oxo-undecanoyl-ACP <=> NADP + 10-methyl-3-hydroxy-undecanoyl-ACP in the cytosol. 10-methyl-3-oxo-undecanoyl-ACP:NADP+ oxidoreductase (EC 1.1.1.100), encoded by PPDE01000008_1_96.
- H+ + NADPH + 12-methyl-3-oxo-tridecanoyl-ACP <=> NADP + 12-methyl-3-hydroxy-tridecanoyl-ACP in the cytosol. 12-methyl-3-oxo-tridecanoyl-ACP:NADP+ oxidoreductase (EC 1.1.1.100), encoded by PPDE01000008_1_96.
- H+ + NADPH + 14-methyl-3-oxo-pentadecanoyl-ACP <=> NADP + 14-methyl-3-hydroxy-pentadecanoyl-ACP in the cytosol. 14-methyl-3-oxo-pentadecanoyl-ACP:NADP+ oxidoreductase (EC 1.1.1.100), encoded by PPDE01000008_1_96.
- H+ + NADPH + 3-Oxooctodecanoyl-ACP <=> NADP + 3-Hydroxyoctodecanoyl-ACP in the cytosol. 3-Hydroxyoctodecanoyl-ACP:NADP+ oxidoreductase (EC 1.1.1.100), encoded by PPDE01000008_1_96.
- H+ + NADH + trans-2,3-Dehydroacyl-[acyl-carrier protein] => NAD + Acyl-[acyl-carrier protein] in the cytosol. acyl-[acyl-carrier-protein]:NAD+ oxidoreductase (EC 1.3.1.9), encoded by PPDE01000008_1_87 or PPDE01000008_1_94.
- H+ + NADPH + trans-2,3-Dehydroacyl-[acyl-carrier protein] => NADP + Acyl-[acyl-carrier protein] in the cytosol. Acyl-[acyl-carrier protein]:NADP+ oxidoreductase (A-specific) (EC 1.3.1.10, 1.3.1.104, 1.3.1.39), encoded by PPDE01000008_1_87 or PPDE01000008_1_94.
- R-3-hydroxypalmitoyl-acyl-carrierprotein- <=> H2O + 2-Hexadecenoyl-[acyl-carrier protein] in the cytosol. (3R)-3-Hydroxypalmitoyl-[acyl-carrier protein] hydro-lyase (EC 4.2.1.59), no gene assigned.
- H+ + NADH + (2E)-Octadecenoyl-[acp] => NAD + Stearoyl-[acyl-carrier protein] in the cytosol. rxn07579 (EC 1.3.1.9), encoded by PPDE01000008_1_87 or PPDE01000008_1_94.
- H+ + NADPH + 3-oxo-cis-dodec-5-enoyl-[acyl-carrier protein] <=> NADP + (R)-3-hydroxy-cis-dodec-5-enoyl-[acyl-carrier protein] in the cytosol. 3-oxoacyl-[acyl-carrier-protein] reductase (n-C12:1) (EC 1.1.1.100), encoded by PPDE01000008_1_96.
- (R)-3-hydroxy-cis-dodec-5-enoyl-[acyl-carrier protein] => H2O + trans-3-cis-5-dodecenoyl-[acyl-carrier protein] in the cytosol. 3-hydroxyacyl-[acyl-carrier-protein] dehydratase (n-C12:1) (EC 4.2.1.59), no gene assigned.
- H+ + NADH + trans-3-cis-5-dodecenoyl-[acyl-carrier protein] <=> NAD + cis-dodec-5-enoyl-[acyl-carrier protein] in the cytosol. enoyl-[acyl-carrier-protein] reductase (NADH) (n-C12:1) (EC 1.3.1.9), encoded by PPDE01000008_1_87 or PPDE01000008_1_94.
- H+ + NADPH + trans-3-cis-5-dodecenoyl-[acyl-carrier protein] <=> NADP + cis-dodec-5-enoyl-[acyl-carrier protein] in the cytosol. enoyl-[acyl-carrier-protein] reductase (NADPH) (n-C12:1) (EC 1.3.1.10, 1.3.1.104, 1.3.1.39), encoded by PPDE01000008_1_87 or PPDE01000008_1_94.
- H+ + NADPH + 3-oxo-cis-myristol-7-eoyl-[acyl-carrier protein] <=> NADP + (R)-3-hydroxy-cis-myristol-7-eoyl-[acyl-carrier protein] in the cytosol. 3-oxoacyl-[acyl-carrier-protein] reductase (n-C14:1) (EC 1.1.1.100), encoded by PPDE01000008_1_96.
- (R)-3-hydroxy-cis-myristol-7-eoyl-[acyl-carrier protein] => H2O + trans-3-cis-7-myristoleoyl-[acyl-carrier protein] in the cytosol. 3-hydroxyacyl-[acyl-carrier-protein] dehydratase (n-C14:1) (EC 4.2.1.59), no gene assigned.
- H+ + NADH + trans-3-cis-7-myristoleoyl-[acyl-carrier protein] <=> NAD + Tetradecenoyl-ACP in the cytosol. enoyl-[acyl-carrier-protein] reductase (NADH) (n-C14:1) (EC 1.3.1.9), encoded by PPDE01000008_1_87 or PPDE01000008_1_94.
- H+ + NADPH + trans-3-cis-7-myristoleoyl-[acyl-carrier protein] <=> NADP + Tetradecenoyl-ACP in the cytosol. enoyl-[acyl-carrier-protein] reductase (NADPH) (n-C14:1) (EC 1.3.1.10, 1.3.1.104, 1.3.1.39), encoded by PPDE01000008_1_87 or PPDE01000008_1_94.
- H+ + NADPH + 3-oxo-cis-palm-9-eoyl-[acyl-carrier protein] <=> NADP + (R)-3-hydroxy-cis-palm-9-eoyl-[acyl-carrier protein] in the cytosol. 3-oxoacyl-[acyl-carrier-protein] reductase (n-C16:1) (EC 1.1.1.100), encoded by PPDE01000008_1_96.
- (R)-3-hydroxy-cis-palm-9-eoyl-[acyl-carrier protein] => H2O + trans-3-cis-9-palmitoleoyl-[acyl-carrier protein] in the cytosol. 3-hydroxyacyl-[acyl-carrier-protein] dehydratase (n-C16:1) (EC 4.2.1.59), no gene assigned.
- H+ + NADH + trans-3-cis-9-palmitoleoyl-[acyl-carrier protein] <=> NAD + Hexadecenoyl-ACP in the cytosol. enoyl-[acyl-carrier-protein] reductase (NADH) (n-C16:1) (EC 1.3.1.9), encoded by PPDE01000008_1_87 or PPDE01000008_1_94.
- H+ + NADPH + trans-3-cis-9-palmitoleoyl-[acyl-carrier protein] <=> NADP + Hexadecenoyl-ACP in the cytosol. enoyl-[acyl-carrier-protein] reductase (NADPH) (n-C16:1) (EC 1.3.1.10, 1.3.1.104, 1.3.1.39), encoded by PPDE01000008_1_87 or PPDE01000008_1_94.
- H+ + NADPH + 3-Oxooctadecanoyl-[acyl-carrier protein] <=> NADP + R-3-Hydroxyoctadecanoyl-acyl-carrierprotein- in the cytosol. 3-oxoacyl-[acyl-carrier-protein] reductase (n-C18:0) (EC 1.1.1.100), encoded by PPDE01000008_1_96.
- R-3-Hydroxyoctadecanoyl-acyl-carrierprotein- => H2O + trans-octadec-2-enoyl-[acyl-carrier protein] in the cytosol. 3-hydroxyacyl-[acyl-carrier-protein] dehydratase (n-C18:0) (EC 4.2.1.59), no gene assigned.
- H+ + NADPH + 3-oxo-cis-vacc-11-enoyl-[acyl-carrier protein] <=> NADP + (R)-3-hydroxy-cis-vacc-11-enoyl-[acyl-carrier protein] in the cytosol. 3-oxoacyl-[acyl-carrier-protein] reductase (n-C18:1) (EC 1.1.1.100), encoded by PPDE01000008_1_96.
- (R)-3-hydroxy-cis-vacc-11-enoyl-[acyl-carrier protein] => H2O + trans-3-cis-11-vacceoyl-[acyl-carrier protein] in the cytosol. 3-hydroxyacyl-[acyl-carrier-protein] dehydratase (n-C18:1) (EC 4.2.1.59), no gene assigned.
- H+ + NADH + trans-3-cis-11-vacceoyl-[acyl-carrier protein] <=> NAD + Octadecenoyl-ACP in the cytosol. enoyl-[acyl-carrier-protein] reductase (NADH) (n-C18:1) (EC 1.3.1.9), encoded by PPDE01000008_1_87 or PPDE01000008_1_94.
- H+ + NADPH + trans-3-cis-11-vacceoyl-[acyl-carrier protein] <=> NADP + Octadecenoyl-ACP in the cytosol. enoyl-[acyl-carrier-protein] reductase (NADPH) (n-C18:1) (EC 1.3.1.10, 1.3.1.104, 1.3.1.39), encoded by PPDE01000008_1_87 or PPDE01000008_1_94.

Genes: PPDE01000008_1_135, PPDE01000008_1_87, PPDE01000008_1_94, PPDE01000008_1_96, PPDE01000008_1_93, PPDE01000008_1_99, PPDE01000009_1_26, PPDE01000011_1_29

Subsystem: even iso-branched-chain fatty acid biosynthesis